One subsystem of AGORA2 Clostridioides difficile QCD 76w55, a genome-scale metabolic model of Clostridioides difficile QCD 76w55, version 2.01: 13 reactions and 19 genes.

reaction | equation | compartment | EC | gene rule | PMID
3,4-Dihydroxy-2-butanone-4-phosphate synthase | D-ribulose 5-phosphate(2-) => 3,4-dihydroxy-2-butanone 4-phosphate + Formate + H+ | cytosol | 4.1.99.12 | 479832.7.1312_6.peg | -
riboflavin synthase | 4-(1-D-Ribitylamino)-5-aminouracil + 3,4-dihydroxy-2-butanone 4-phosphate => 6,7-Dimethyl-8-(1-D-ribityl)lumazine + 2 H2O + phosphate | cytosol | 2.5.1.9 | 479832.7.1311_8.peg | -
riboflavin synthase | 2 6,7-Dimethyl-8-(1-D-ribityl)lumazine => 4-(1-D-Ribitylamino)-5-aminouracil + Riboflavin | cytosol | 2.5.1.9 | 479832.7.1313_10.peg | -
Riboflavin Kinase | ATP + Riboflavin => ADP + FMN + H+ | cytosol | 2.7.1.26 | 479832.7.846_19_17.peg | -
FMN Adenylyltransferase | ATP + FMN + H+ => FAD + Diphosphate | cytosol | 2.7.7.2 | 479832.7.846_19_17.peg | -
FMN reductase | FMN + H+ + NADH => Reduced FMN + NAD+ | cytosol | 1.5.1.29 | WP_009892277.1 or WP_009889770.1 or WP_009891606.1 or WP_003430136.1 | -
diaminohydroxyphosphoribosylaminopryrimidine deaminase (25drapp) | 2,5-Diamino-6-(ribosylamino)-4-(3H)-pyrimidinone 5-phosphate + H2O + H+ => 5-Amino-6-(5-phosphoribosylamino)uracil + Ammonium | cytosol | 3.5.4.26 | 479832.7.1314_2_5.peg | -
5-amino-6-(5-phosphoribosylamino)uracil reductase | 5-Amino-6-(5-phosphoribosylamino)uracil + H+ + NADPH => 5-Amino-6-(5-phosphoribitylamino)uracil + NADP+ | cytosol | 1.1.1.193 | 479832.7.1314_2_5.peg | -
pyrimidine phosphatase | 5-Amino-6-(5-phosphoribitylamino)uracil + H2O => 4-(1-D-Ribitylamino)-5-aminouracil + phosphate | cytosol | 3.1.3.- | - | -
GTP cyclohydrolase II | GTP + 3 H2O => 2,5-Diamino-6-hydroxy-4-(5-phosphoribosylamino)-pyrimidine + Formate + 2 H+ + Diphosphate | cytosol | 3.5.4.25 | 479832.7.1312_6.peg | -
diaminohydroxyphosphoribosylaminopyrimidine deaminase | 2,5-Diamino-6-hydroxy-4-(5-phosphoribosylamino)-pyrimidine + H2O + H+ => 5-Amino-6-(5-phosphoribosylamino)uracil + Ammonium | cytosol | 3.5.4.26 | (UAA_RS0210670 and UAA_RS0210670) or (UAA_RS0217930 or UAA_RS0212370 or UAA_RS0210465) | -
GTP diphosphokinase | ATP + GTP => AMP + Guanosine 3-diphosphate 5-triphosphate + H+ | cytosol | 2.7.6.5 | UAA_RS0215780 or (UAA_RS0203610 or KNZ77_RS13570 or KNZ77_RS02330 or KNZ77_RS08415) | -
5-Nucleotidase (dTMP) | H2O + NMN => phosphate + N-Ribosylnicotinamide | cytosol | 3.1.3.35, 3.1.3.5, 3.1.3.89 | UAA_RS0214685 | -

Genes: 479832.7.1314_2_5.peg, 479832.7.1312_6.peg, UAA_RS0210670, UAA_RS0217930, UAA_RS0212370, UAA_RS0210465, 479832.7.846_19_17.peg, WP_009892277.1, WP_009889770.1, WP_009891606.1, WP_003430136.1, UAA_RS0215780, UAA_RS0203610, KNZ77_RS13570, KNZ77_RS02330, KNZ77_RS08415, UAA_RS0214685, 479832.7.1311_8.peg, 479832.7.1313_10.peg

Subsystem: Vitamin B2 metabolism